Pantothenate and CoA biosynthesis in Phycisphaera mikurensis (strain NBRC 102666 / KCTC 22515 / FYK2301M01)
Subsystem of Path2Models BMID000000140333, a genome-scale metabolic model of Phycisphaera mikurensis (strain NBRC 102666 / KCTC 22515 / FYK2301M01). It holds 17 reactions and 14 genes.
The model assigns no subsystems; reactions are grouped by the KEGG pathway of their KEGG reaction, so a group may be only a fragment of its pathway. Arrows are two-way because the pipeline did not curate directions.

1. 5,6-Dihydrouracil amidohydrolase, EC 3.5.2.2
   H2O + 5,6-dihydrouracil <=> H(+) + N-carbamoyl-beta-alaninate  (intracellular)
   Genes: PSMK_11040

2. pyruvate:pyruvate acetaldehydetransferase (decarboxylating), EC 2.2.1.6, 4.1.3.18
   H(+) + 2 pyruvate <=> CO(2) + 2-acetyllactate  (intracellular)
   Genes: PSMK_18950 or PSMK_22900

3. 2,3-Dihydroxy-3-methylbutanoate:NADP+ oxidoreductase (isomerizing), EC 1.1.1.86
   H(+) + 2-acetyllactate + NADPH <=> NADP(+) + 2,3-dihydroxy-3-methylbutanoate  (intracellular)
   Genes: PSMK_19520

4. 2,3-Dihydroxy-3-methylbutanoate hydro-lyase, EC 4.2.1.9
   2,3-dihydroxy-3-methylbutanoate <=> H2O + 3-methyl-2-oxobutanoate  (intracellular)
   Genes: PSMK_22000

5. L-Valine:2-oxoglutarate aminotransferase, EC 2.6.1.42, 2.6.1.6
   3-methyl-2-oxobutanoate + L-glutamate <=> L-valine zwitterion + 2-oxoglutarate  (intracellular)
   Genes: PSMK_21370

6. 5,10-Methylenetetrahydrofolate:3-methyl-2-oxobutanoate hydroxymethyltransferase, EC 2.1.2.11
   (6R)-5,10-methylenetetrahydrofolate + H2O + 3-methyl-2-oxobutanoate <=> (6S)-5,6,7,8-tetrahydrofolate + 2-dehydropantoate  (intracellular)
   Genes: PSMK_07540

7. N-[(R)-4'-Phosphopantothenoyl]-L-cysteine carboxy-lyase, EC 4.1.1.36
   H(+) + N-[(R)-4-phosphonatopantothenoyl]-L-cysteinate <=> CO(2) + D-pantetheine 4'-phosphate  (intracellular)
   Genes: PSMK_04960 or PSMK_11140

8. ATP:pantothenate 4'-phosphotransferase, EC 2.7.1.33, 2.7.1.34
   H(+) + D-pantetheine 4'-phosphate + ADP <=> pantetheine + ATP  (intracellular)
   Genes: PSMK_11780 or PSMK_15980

9. ATP:pantetheine-4'-phosphate adenylyltransferase, EC 2.7.7.3
   H(+) + ATP + D-pantetheine 4'-phosphate <=> diphosphate(3-) + 3'-dephospho-CoA(2-)  (intracellular)
   Genes: PSMK_21310

10. ATP:dephospho-CoA 3'-phosphotransferase, EC 2.7.1.24
   H(+) + CoA + ADP <=> ATP + 3'-dephospho-CoA(2-)  (intracellular)
   Genes: PSMK_07350

11. Dephospho-CoA nucleotidohydrolase, EC 3.6.1.9
   H2O + 3'-dephospho-CoA(2-) <=> 2 H(+) + AMP + D-pantetheine 4'-phosphate  (intracellular)
   Genes: PSMK_21310

12. (R)-Pantoate:beta-alanine ligase (AMP-forming), EC 6.3.2.1
   H(+) + diphosphate(3-) + AMP + (R)-pantothenate <=> beta-alanine zwitterion + ATP + (R)-pantoate  (intracellular)
   Genes: PSMK_05660

13. Pantothenate amidohydrolase, EC 3.5.1.22
   H2O + (R)-pantothenate <=> beta-alanine zwitterion + (R)-pantoate  (intracellular)
   Genes: PSMK_05660

14. (R)-4'-Phosphopantothenate:L-cysteine ligase, EC 6.3.2.5
   H(+) + diphosphate(3-) + AMP + N-[(R)-4-phosphonatopantothenoyl]-L-cysteinate <=> ATP + (R)-4'-phosphopantothenate + L-cysteine zwitterion  (intracellular)
   Genes: PSMK_04960 or PSMK_11140

15. (R)-4'-Phosphopantothenate:L-cysteine ligase, EC 6.3.2.5
   (R)-4'-phosphopantothenate + L-cysteine zwitterion + CTP(3-) <=> H(+) + diphosphate(3-) + CMP + N-[(R)-4-phosphonatopantothenoyl]-L-cysteinate  (intracellular)
   Genes: PSMK_04960 or PSMK_11140

16. ATP:pantothenate 4'-phosphotransferase, EC 2.7.1.33
   H(+) + N-[(R)-4-phosphonatopantothenoyl]-L-cysteinate + ADP <=> ATP + N-[(R)-pantothenoyl]-L-cysteinate  (intracellular)
   Genes: PSMK_11780 or PSMK_15980

17. ATP:pantothenate 4'-phosphotransferase, EC 2.7.1.33
   H(+) + (R)-4'-phosphopantothenate + ADP <=> ATP + (R)-pantothenate  (intracellular)
   Genes: PSMK_11780 or PSMK_15980